AGORA 1.03 Trabulsiella guamensis ATCC 49490, a genome-scale metabolic model of Trabulsiella guamensis ATCC 49490: subsystems with one or two reactions

Biosynthesis of siderophore group nonribosomal peptides
- Water + Isochorismate → 2,3-Dihydro-2,3-dihydroxybenzoate + pyruvate in the cytosol. isochorismatase (EC 3.3.2.1), encoded by g.244739.CDS.3735 or (g.244739.CDS.1151 or g.244739.CDS.545).
- 2,3-Dihydro-2,3-dihydroxybenzoate + Nicotinamide adenine dinucleotide ⇌ 2,3-Dihydroxybenzoate + proton + Nicotinamide adenine dinucleotide - reduced in the cytosol. 2,3-dihydro-2,3-dihydroxybenzoate dehydrogenase (EC 1.3.1.28), encoded by g.244739.CDS.3154.

Nucleotide sugar metabolism
- dTTP + D-Glucose 1-phosphate + proton → dTDP-glucose(2-) + Diphosphate in the cytosol. Glucose-1-Phosphate Thymidylyltransferase (EC 2.7.7.24), encoded by g.244739.CDS.3408.
- dTDP-glucose(2-) → dTDP-4-dehydro-6-deoxy-alpha-D-glucose(2-) + Water in the cytosol. DTDPglucose 4, 6-Dehydratase (EC 4.2.1.46), encoded by g.244739.CDS.4469 or g.244739.CDS.3052.

tRNA Charging
- L-Glutamyl-tRNA(Glu) + proton + Nicotinamide adenine dinucleotide phosphate - reduced → L-Glutamate 1-semialdehyde + Nicotinamide adenine dinucleotide phosphate + tRNA (Glu) in the cytosol. glutamyl-tRNA reductase (EC 1.2.1.70), encoded by g.244739.CDS.272.
- ATP + L-glutamate(1-) + tRNA (Glu) → AMP + L-Glutamyl-tRNA(Glu) + Diphosphate in the cytosol. Glutamyl-tRNA synthetase (EC 6.1.1, 6.1.1.17, 6.1.1.24), encoded by g.244739.CDS.2746.

Taurine and hypotaurine metabolism
- L-cysteate(1-) + proton → carbon dioxide + Taurine in the cytosol. 3-Sulfoalanine Carboxy-Lyase (EC 4.1.1.15, 4.1.1.29), encoded by g.244739.CDS.2534.

Squalene and cholesterol synthesis
- ATP + (R)-mevalonate → (R)-5-phosphonatomevalonate(3-) + ADP + proton in the cytosol. Mevalonate Kinase (ATP) Cytosol, encoded by g.244739.CDS.3071 or g.244739.CDS.3011.

Benzoate degradation
- 2-Carboxy-2,5-dihydro-5-oxofuran-2-acetate ⇌ 3-Carboxy-cis,cis-muconate + proton in the cytosol. 2-Carboxy-2,5-dihydro-5-oxofuran-2-acetate lyase (decyclizing), encoded by g.244739.CDS.641.

CoA catabolism
- Water + pantetheine → cysteaminium + (R)-Pantothenate in the cytosol. (R)-Pantetheine Amidohydrolase (EC 3.5.1.92), encoded by g.244739.CDS.538.
- N-[(R)-pantothenoyl]-L-cysteinate + ATP ⇌ N-((R)-4-Phosphopantothenoyl)-L-cysteine + ADP + proton in the cytosol. ATP:Pantothenate 4-Phosphotransferase (EC 2.7.1.33), encoded by g.244739.CDS.3462.

Oxidative phosphorylation
- Water + Diphosphate → proton + 2 hydrogenphosphate in the cytosol. Inorganic Diphosphatase (EC 3.6.1.1), encoded by g.244739.CDS.2216.

Vitamin A metabolism
- Nicotinamide adenine dinucleotide + All-trans-Retinol ⇌ proton + Nicotinamide adenine dinucleotide - reduced + All-trans-Retinal in the cytosol. Retinol Dehydrogenase (All-Trans) (EC 1.1.1.1, 1.1.1.105), encoded by g.244739.CDS.4048 or g.244739.CDS.620 or g.244739.CDS.170 or g.244739.CDS.3640.
- Water + Nicotinamide adenine dinucleotide + All-trans-Retinal → 2 proton + Nicotinamide adenine dinucleotide - reduced + all-trans-retinoate in the cytosol. Retinal Dehydrogenase (EC 1.2.1.36), encoded by g.244739.CDS.305.

Lipoate metabolism
- ATP + Lipoate ⇌ lipoyl-AMP(1-) + Diphosphate in the cytosol. RE1944 (EC 2.7.7.63, 6.3.1.20), encoded by g.244739.CDS.1917 or g.244739.CDS.1455.

Carbon fixation in photosynthetic organisms
- Water + Sedoheptulose 1,7-bisphosphate → hydrogenphosphate + Sedoheptulose 7-phosphate in the cytosol. Sedoheptulose 1,7-bisphosphate 1-phosphohydrolase, encoded by g.244739.CDS.4050.

Steroid metabolism
- 3beta-hydroxyandrost-5-en-17-one 3-sulfate(1-) + Water → 3beta-hydroxyandrost-5-en-17-one + proton + sulfate in the cytosol. Steryl-Sulfatase (EC 3.1.6.2), encoded by g.244739.CDS.3222.

Bile acid synthesis
- Nicotinamide adenine dinucleotide + 5beta-cholestane-3alpha,7alpha,26-triol ⇌ proton + Nicotinamide adenine dinucleotide - reduced + 3alpha,7alpha-dihydroxy-5beta-cholestan-26-al in the cytosol. Alcohol Dehydrogenase Bile Acid Biosynthesis, encoded by g.244739.CDS.620 or g.244739.CDS.4048 or g.244739.CDS.170 or g.244739.CDS.3640.